A KEGG organism pathway
Organism: Rhodococcus sp. AH-ZY2 (Prokaryotes > Bacteria > Actinomycetota > Rhodococcus)
Derived from the reference map by orthology, which does not show that the pathway is active here.

## Interactions and regulation (reference wiring, genes placed by orthology)
* Key: -> activation, -| inhibition, => induced expression, =| repressed expression, --- binding, -+- dissociation, ..> indirect effect, -/- lost interaction, ... state change.
* QNA09_07740 [MMAB] -> Cob(II)alamin (binding/association)
* Cobamide coenzyme -> mutA/scpA
* Cobamide coenzyme --- meaB
* meaB --- mutA/scpA

## Genes
* QNA09_07740: cob(I)yrinic acid a,c-diamide adenosyltransferase [K00798; EC 2.5.1.17]
* meaB (QNA09_11045): (GenBank) methylmalonyl Co-A mutase-associated GTPase MeaB [K07588; EC 3.6.5.-]
* mutA (QNA09_11035): (GenBank) methylmalonyl-CoA mutase small subunit [K01847; EC 5.4.99.2]
* scpA (QNA09_11040): (GenBank) methylmalonyl-CoA mutase [K01847; EC 5.4.99.2]
* metH (QNA09_11325): (GenBank) methionine synthase [K00548; EC 2.1.1.13]

Name of this pathway: Cobalamin transport and metabolism - Rhodococcus sp. AH-ZY2
KEGG pathway rhoy04980
Class: Organismal Systems > Digestive system
